One subsystem of newmethylococcus (xinlia/BuildGEM), a genome-scale metabolic model of an organism or community that the file does not name: 14 reactions and 6 genes.

reaction | equation | compartment | EC | gene rule | PMID
5-methyltetrahydrofolate:NAD+ oxidoreductase | Hydron + Reduced nicotinamide adenine dinucleotide + 5,10-Methylenetetrahydrofolate → NAD+ + 5-Methyltetrahydrofolate | cytoplasm | 1.5.1.20 | MCA0137 | -
rxn03005 | H2O + Glycinamide ribonucleotide + 5,10-Methenyltetrahydrofolate → Tetrahydrofolate + 5'-Phosphoribosyl-N-formylglycinamide | cytoplasm | 2.1.2.2 | MCA2009 | -
Formate:tetrahydrofolate ligase (ADP-forming) | ATP + Formic acid + Tetrahydrofolate → Adenosine 5'-diphosphate + Phosphoric acid + 10-Formyltetrahydrofolate | cytoplasm | 6.3.4.3 | MCA2219 | -
5,10-Methenyltetrahydrofolate 5-hydrolase (decyclizing) | H2O + 5,10-Methenyltetrahydrofolate ⇌ Hydron + 10-Formyltetrahydrofolate | cytoplasm | 3.5.4.9 | - | -
5-Formyltetrahydrofolate cyclo-ligase (ADP-forming) | Hydron + ATP + Folinic acid → Adenosine 5'-diphosphate + Phosphoric acid + 5,10-Methenyltetrahydrofolate | cytoplasm | 6.3.3.2 | MCA2773 | -
S-Aminomethyldihydrolipoylprotein:(6S)-tetrahydrofolate aminomethyltransferase (ammonia-forming) | H2O + 5,10-Methenyltetrahydrofolate → Folinic acid | cytoplasm | 2.1.2.10 | MCA0350 | -
dihydrofolate:NADP+ oxidoreductase | NADP+ + Dihydrofolic acid ⇌ Hydron + Reduced nicotinamide adenine dinucleotide phosphate + Folic acid | cytoplasm | 1.5.1.3 | MCA2729 | -
5-methyltetrahydrofolate:NADP+ oxidoreductase | Hydron + Reduced nicotinamide adenine dinucleotide phosphate + 5,10-Methylenetetrahydrofolate → NADP+ + 5-Methyltetrahydrofolate | cytoplasm | 1.5.1.20 | MCA0137 | -
10-formyltetrahydrofolate:NADP+ oxidoreductase | H2O + NADP+ + 10-Formyltetrahydrofolate ⇌ Hydron + Reduced nicotinamide adenine dinucleotide phosphate + CO2 + Tetrahydrofolate | cytoplasm | 1.5.1.6 | - | -
5,6,7,8-tetrahydrofolate:NADP+ oxidoreductase | 2 Hydron + 2 Reduced nicotinamide adenine dinucleotide phosphate + Folic acid → 2 NADP+ + Tetrahydrofolate | cytoplasm | 1.5.1.3 | MCA2729 | -
5,6,7,8-tetrahydrofolate:NADP+ oxidoreductase | NADP+ + Tetrahydrofolate ⇌ Hydron + Reduced nicotinamide adenine dinucleotide phosphate + Dihydrofolic acid | cytoplasm | 1.5.1.3 | MCA2729 | -
dihydrofolate:NAD+ oxidoreductase | NAD+ + Dihydrofolic acid ⇌ Hydron + Reduced nicotinamide adenine dinucleotide + Folic acid | cytoplasm | 1.5.1.3 | MCA2729 | -
5,6,7,8-tetrahydrofolate:NAD+ oxidoreductase | 2 Hydron + 2 Reduced nicotinamide adenine dinucleotide + Folic acid → 2 NAD+ + Tetrahydrofolate | cytoplasm | 1.5.1.3 | MCA2729 | -
5,6,7,8-tetrahydrofolate:NAD+ oxidoreductase | NAD+ + Tetrahydrofolate ⇌ Hydron + Reduced nicotinamide adenine dinucleotide + Dihydrofolic acid | cytoplasm | 1.5.1.3 | MCA2729 | -

Genes: MCA0137, MCA2009, MCA2773, MCA0350, MCA2729, MCA2219

Subsystem: One carbon pool by folate